OptFlux repository model iMB745: Glycerophospholipid metabolism
Organism: Methanosarcina acetivorans C2A
1 reaction and 1 gene.
The model file names no subsystems; reactions are grouped by the subsystem or pathway that their identifiers have in BiGG, VMH, KEGG or MetaCyc, so a group may be only a fragment of its pathway.

- glyc1p + nadp => dhap + h + nadph in the cytoplasm. AraM, encoded by MA_RS19205 [MA3686].